One subsystem of SRR9205688.asm1 (Gibbons-Lab/2021_microbiome_course_data), a genome-scale metabolic model of an organism or community that the file does not name: 8 reactions and 12 genes.
The model file names no subsystems; reactions are grouped by the subsystem or pathway that their identifiers have in BiGG, VMH, KEGG or MetaCyc, so a group may be only a fragment of its pathway.

1. 1,3-propanediol dehydrogenase, EC 1.1.1.202
   3-Hydroxypropanal + H+ + Nicotinamide adenine dinucleotide - reduced <=> 1,3-Propanediol + Nicotinamide adenine dinucleotide  (cytosol)
   Genes: k141_46_23

2. Glycerol-3-phosphate dehydrogenase (FAD), EC 1.1.5.3, 1.1.99.5
   Flavin adenine dinucleotide oxidized + Glycerol 3-phosphate <=> Dihydroxyacetone phosphate + Flavin adenine dinucleotide reduced  (cytosol)
   Genes: k141_12_10

3. Isobutyryl-CoA mutase, EC 5.4.99.13
   Butanoyl-CoA <=> Isobutyryl-CoA  (cytosol)
   Genes: k141_12_112

4. Inositol 2-dehydrogenase, EC 1.1.1.18
   Myo-Inositol + Nicotinamide adenine dinucleotide => 2-Inosose + H+ + Nicotinamide adenine dinucleotide - reduced  (cytosol)
   Genes: k141_23_230 or k141_23_232 or k141_37_147

5. 3-oxoacid CoA-transferase (Succinyl-CoA: acetoacetate), EC 2.8.3.5
   Acetoacetate + Succinyl-CoA <=> Acetoacetyl-CoA + Succinate  (cytosol)
   Genes: k141_45_4 or k141_70_154

6. Fumarate reductase / succinate dehydrogenase (irreversible) (periplasmic, membrane potential dissipating)
   2 H+ [periplasm] + Menaquinone 8 [cytosol] + Succinate [cytosol] => Fumarate [cytosol] + 2 H+ [cytosol] + Menaquinol 8 [cytosol]
   Genes: k141_37_120 and k141_37_121 and k141_37_122

7. Pyruvate,phosphate dikinase., EC 2.7.9.1
   ATP + Phosphate + Pyruvate => AMP + H+ + Phosphoenolpyruvate + Diphosphate  (cytosol)
   Genes: k141_25_2

8. Vinylacetyl-CoA Delta-isomerase, EC 5.3.3.3
   Vinylacetyl-CoA <=> Crotonoyl-CoA  (cytosol)

Genes: k141_46_23, k141_37_120, k141_37_121, k141_37_122, k141_12_10, k141_12_112, k141_23_230, k141_23_232, k141_37_147, k141_45_4, k141_70_154, k141_25_2

Subsystem: Central Metabolism